One subsystem of filtered-Reactions.tbl (DriesClose/Validation-PaRMMoSaHN), a genome-scale metabolic model of an organism or community that the file does not name: 7 reactions and 3 genes.

reaction | equation | compartment | EC | gene rule | PMID
L-Aspartate:2-oxoglutarate aminotransferase | 2-Oxoglutarate + L-Aspartate ⇌ L-Glutamate + Oxaloacetate | cytosol | 2.6.1.1 | KDHFCO_00365 or KDHFCO_00920 or KDHFCO_10455 | -
L-Phenylalanine:2-oxoglutarate aminotransferase | 2-Oxoglutarate + L-Phenylalanine ⇌ L-Glutamate + Phenylpyruvate | cytosol | 2.6.1.1, 2.6.1.57, 2.6.1.27 | KDHFCO_00365 or KDHFCO_00920 or KDHFCO_10455 | -
L-Tyrosine:2-oxoglutarate aminotransferase | 2-Oxoglutarate + L-Tyrosine ⇌ L-Glutamate + p-hydroxyphenylpyruvate | cytosol | 2.6.1.1 | KDHFCO_00365 or KDHFCO_00920 or KDHFCO_10455 | -
L-Cysteine:2-oxoglutarate aminotransferase | 2-Oxoglutarate + L-Cysteine ⇌ L-Glutamate + Mercaptopyruvate | cytosol | 2.6.1.1 | KDHFCO_00365 or KDHFCO_00920 or KDHFCO_10455 | -
L-Cysteate:2-oxoglutarate aminotransferase | 2-Oxoglutarate + L-Cysteate ⇌ L-Glutamate + 3-Sulfopyruvate | cytosol | 2.6.1.1 | KDHFCO_00365 or KDHFCO_00920 or KDHFCO_10455 | -
3-Sulfino-L-alanine:2-oxoglutarate aminotransferase | 2-Oxoglutarate + 3-Sulfinoalanine ⇌ L-Glutamate + 3-Sulfinopyruvate | cytosol | 2.6.1.1 | KDHFCO_00365 or KDHFCO_00920 or KDHFCO_10455 | -
L-erythro-4-Hydroxyglutamate:2-oxoglutarate aminotransferase | 2-Oxoglutarate + (2S,4R)-2-amino-4-hydroxypentanedioate ⇌ L-Glutamate + (2R)-2-hydroxy-4-oxopentanedioate | cytosol | 2.6.1.1 | KDHFCO_00365 or KDHFCO_00920 or KDHFCO_10455 | -

Genes: KDHFCO_00365, KDHFCO_00920, KDHFCO_10455

Subsystem: L-aspartate degradation II